Cardiolipin Biosynthesis CL(16:0/i-16:0/a-17:0/i-18:0) (SMP0208625)

Organism: Homo sapiens
Category: Metabolite Pathway / Metabolic

Summary:
Cardiolipin (CL) is an important component of the inner mitochondrial membrane where it constitutes about 20% of the total lipid composition. It is essential for the optimal function of numerous enzymes that are involved in mitochondrial energy metabolism (Wikipedia). Cardiolipin biosynthesis occurs mainly in the mitochondria, but there also exists an alternative synthesis route for CDP-diacylglycerol that takes place in the endoplasmic reticulum. This second route may supplement this pathway. All membrane-localized enzymes are coloured dark green in the image. First, dihydroxyacetone phosphate (or glycerone phosphate) from glycolysis is used by the cytosolic enzyme glycerol-3-phosphate dehydrogenase [NAD(+)] to synthesize sn-glycerol 3-phosphate. Second, the mitochondrial outer membrane enzyme glycerol-3-phosphate acyltransferase esterifies an acyl-group to the sn-1 position of sn-glycerol 3-phosphate to form 1-acyl-sn-glycerol 3-phosphate (lysophosphatidic acid or LPA). Third, the enzyme 1-acyl-sn-glycerol-3-phosphate acyltransferase converts LPA into phosphatidic acid (PA or 1,2-diacyl-sn-glycerol 3-phosphate) by esterifying an acyl-group to the sn-2 position of the glycerol backbone. PA is then transferred to the inner mitochondrial membrane to continue cardiolipin synthesis. Fourth, magnesium-dependent phosphatidate cytidylyltransferase catalyzes the conversion of PA into CDP-diacylglycerol. Fifth, CDP-diacylglycerol--glycerol-3-phosphate 3-phosphatidyltransferase synthesizes phosphatidylglycerophosphate (PGP). Sixth, phosphatidylglycerophosphatase and protein-tyrosine phosphatase dephosphorylates PGP to form phosphatidylglycerol (PG). Last, cardiolipin synthase catalyzes the synthesis of cardiolipin by transferring a phosphatidyl group from a second CDP-diacylglycerol to PG. It requires a divalent metal cation cofactor.

Reactions among these elements:
1. Dihydroxyacetone phosphate + NADH => Glycerol 3-phosphate + NAD; catalysed by Glycerol-3-phosphate dehydrogenase [NAD(+)], cytoplasmic (GPD1)

Proteins:
Glycerol-3-phosphate dehydrogenase [NAD(+)], cytoplasmic (GPD1, P21695); 1-Acyl-sn-glycerol-3-phosphate acyltransferase epsilon (AGPAT5, Q9NUQ2); Phosphatidate cytidylyltransferase 2 (CDS2, O95674); CDP-diacylglycerol--glycerol-3-phosphate 3-phosphatidyltransferase, mitochondrial (PGS1, Q32NB8); Phosphatidylglycerophosphatase and protein-tyrosine phosphatase 1 (PTPMT1, Q8WUK0); Cardiolipin synthase (CRLS1, Q9UJA2); Glycerol-3-phosphate acyltransferase

Genes in the diagram:
GPAM

Metabolites:
CDP-DG(a-17:0/i-18:0); Coenzyme A; Cytidine monophosphate; Cytidine triphosphate; Dihydroxyacetone phosphate; Glycerol 3-phosphate; Hydrogen Ion; Isohexadecanoyl-CoA; LysoPA(16:0/0:0); NAD; NADH; PG(16:0/16:0); Phosphate; Pyrophosphate; Water

References:
PMID 16678169, PMID 21173190, PMID 22409430, PMID 18238778, PMID 24549054, PMID 7772607, PMID 14702039, PMID 17974005